Lactobacillus zymae DSM 19395 (Tjmoutinho/Lactobacillus): Glycine, serine and threonine metabolism
Organism: Levilactobacillus zymae DSM 19395
15 reactions and 19 genes.
The model file names no subsystems; reactions are grouped by the subsystem or pathway that their identifiers have in BiGG, VMH, KEGG or MetaCyc, so a group may be only a fragment of its pathway.

1. ATP:L-aspartate 4-phosphotransferase (rxn00337_c), EC 2.7.2.4
   ATP + L-Aspartate <-> ADP + 4-Phospho-L-aspartate  (cytosol)
   Genes: 1423817_._3_._peg_._936

2. L-Aspartate-4-semialdehyde:NADP+ oxidoreductase (phosphorylating) (rxn01643_c), EC 1.2.1.11
   NADPH + H+ + 4-Phospho-L-aspartate -> NADP + Phosphate + L-Aspartate4-semialdehyde  (cytosol)
   Genes: 1423817_._3_._peg_._929 or 1423817_._3_._peg_._929

3. L-Homoserine:NAD+ oxidoreductase (rxn01301_c), EC 1.1.1.3
   NAD + L-Homoserine <-> NADH + H+ + L-Aspartate4-semialdehyde  (cytosol)
   Genes: 1423817_._3_._peg_._714 or 1423817_._3_._peg_._714

4. L-Homoserine:NADP+ oxidoreductase (rxn01302_c), EC 1.1.1.3
   NADP + L-Homoserine <-> NADPH + H+ + L-Aspartate4-semialdehyde  (cytosol)
   Genes: 1423817_._3_._peg_._714 or 1423817_._3_._peg_._714

5. ATP:(R)-glycerate 3-phosphotransferase (rxn01102_c), EC 2.7.1.31
   ATP + Glycerate <-> ADP + H+ + 3-Phosphoglycerate  (cytosol)
   Genes: 1423817_._3_._peg_._807

6. 5,10-Methylenetetrahydrofolate:glycine hydroxymethyltransferase (rxn00692_c), EC 2.1.2.1
   H2O + Glycine + 5-10-Methylenetetrahydrofolate <-> L-Serine + Tetrahydrofolate  (cytosol)
   Genes: 1423817_._3_._peg_._2016

7. L-serine ammonia-lyase (rxn00165_c), EC 4.2.1.13, 4.3.1.17, 4.3.1.19
   L-Serine -> NH3 + Pyruvate  (cytosol)
   Genes: 1423817_._3_._peg_._384 and 1423817_._3_._peg_._385

8. D-Glycerate:NADP+ 2-oxidoreductase (rxn01013_c), EC 1.1.1.79, 1.1.1.81
   NADP + Glycerate <-> NADPH + H+ + Hydroxypyruvate  (cytosol)
   Genes: 1423817_._3_._peg_._1002 or 1423817_._3_._peg_._1002

9. D-Glycerate:NAD+ 2-oxidoreductase (rxn01011_c), EC 1.1.1.26, 1.1.1.29, 1.1.1.81
   NAD + Glycerate <-> NADH + H+ + Hydroxypyruvate  (cytosol)
   Genes: 1423817_._3_._peg_._1002 or 1423817_._3_._peg_._1002 or 1423817_._3_._peg_._1002

10. ATP:L-homoserine O-phosphotransferase (rxn01300_c), EC 2.7.1.39
   ATP + L-Homoserine <-> ADP + H+ + O-Phospho-L-homoserine  (cytosol)
   Genes: 1423817_._3_._peg_._2279

11. L-Arginine:glycine amidinotransferase (rxn00404_c), EC 2.1.4.1
   Glycine + L-Arginine <-> Ornithine + Glycocyamine  (cytosol)
   Genes: 1423817_._3_._peg_._1836 or 1423817_._3_._peg_._596

12. rxn12191 (rxn12191_c), EC 1.1.1.-, 1.1.1.1
   NADP + Choline <-> NADPH + H+ + Betaine aldehyde  (cytosol)
   Genes: 1423817_._3_._peg_._116 or 1423817_._3_._peg_._2424 or 1423817_._3_._peg_._250 or 1423817_._3_._peg_._396 or 1423817_._3_._peg_._642 or 1423817_._3_._peg_._670

13. choline dehydrogenase (rxn10770_c), EC 1.1.1.1
   NAD + Choline <-> NADH + H+ + Betaine aldehyde  (cytosol)
   Genes: 1423817_._3_._peg_._116 or 1423817_._3_._peg_._2424 or 1423817_._3_._peg_._250 or 1423817_._3_._peg_._396 or 1423817_._3_._peg_._642 or 1423817_._3_._peg_._670

14. L-cystathionine cysteine-lyase (deaminating; 2-oxobutanoate-forming) (rxn00742_c), EC 4.4.1.1
   H2O + Cystathionine -> NH3 + L-Cysteine + 2-Oxobutyrate  (cytosol)
   Genes: 1423817_._3_._peg_._961

15. D-serine ammonia-lyase (rxn00166_c), EC 4.3.1.18
   D-Serine -> NH3 + Pyruvate  (cytosol)
   Genes: 1423817_._3_._peg_._757

Genes: 1423817_._3_._peg_._384, 1423817_._3_._peg_._385, 1423817_._3_._peg_._936, 1423817_._3_._peg_._807, 1423817_._3_._peg_._2016, 1423817_._3_._peg_._714, 1423817_._3_._peg_._929, 1423817_._3_._peg_._1002, 1423817_._3_._peg_._2279, 1423817_._3_._peg_._1836, 1423817_._3_._peg_._596, 1423817_._3_._peg_._116, 1423817_._3_._peg_._2424, 1423817_._3_._peg_._250, 1423817_._3_._peg_._396, 1423817_._3_._peg_._642, 1423817_._3_._peg_._670, 1423817_._3_._peg_._961, 1423817_._3_._peg_._757